One subsystem of SRR9205843.asm1 (Gibbons-Lab/2021_microbiome_course_data), a genome-scale metabolic model of an organism or community that the file does not name: 18 reactions and 18 genes.
The model file names no subsystems; reactions are grouped by the subsystem or pathway that their identifiers have in BiGG, VMH, KEGG or MetaCyc, so a group may be only a fragment of its pathway.

reaction | equation | compartment | EC | gene rule | PMID
N Formyl L glutamate amidohydrolase | N-Formyl-L-glutamate + H2O → Formate + L-Glutamate + H+ | cytosol | - | - | -
Histidinol-phosphate transaminase | L-Glutamate + 3-(Imidazol-4-yl)-2-oxopropyl phosphate → 2-Oxoglutarate + L-Histidinol phosphate | cytosol | 2.6.1.9 | k141_119_30 or k141_169_23 or k141_177_24 or (k141_160_103 and k141_81_25) or (k141_177_24 and k141_81_25) | -
Histidinol-phosphatase | H2O + L-Histidinol phosphate → L-Histidinol + Phosphate | cytosol | 3.1.3.15 | k141_119_31 or k141_18_333 | -
Histidinol dehydrogenase, cytosol | H2O + L-Histidinol + 2 NAD+ → 3 H+ + L-Histidine + 2 NADH | cytosol | 1.1.1.23 | k141_119_29 | -
Histidase r | L-Histidine → Ammonium + Urocanate | cytosol | 4.3.1.3 | k141_68_70 | -
Urocanase | H2O + Urocanate → 4-Imidazolone-5-propanoate | cytosol | 4.2.1.49 | k141_68_66 | -
Imidazolonepropionase | 4-Imidazolone-5-propanoate + H2O → N-Formimidoyl-L-glutamate | cytosol | 3.5.2.7 | k141_68_68 | -
Formimidoyltransferase cyclodeaminase | N-Formimidoyl-L-glutamate + 5,6,7,8-Tetrahydrofolate → 5-Formiminotetrahydrofolate + L-Glutamate | cytosol | 2.1.2.5, 4.3.1.4 | k141_68_67 | -
Histidinol dehydrogenase | H2O + L-Histidinol + 2 NAD+ → 3 H+ + L-Histidine + 2 NADH | cytosol | 1.1.1.23 | k141_119_29 | -
Histidinol dehydrogenase step (Histidinal forming) | L-Histidinol + NAD+ ⇌ H+ + L-histidinal + NADH | cytosol | - | k141_119_29 | -
Histidinol dehydrogenase (histidine forming) | H2O + L-histidinal + NAD+ → 2 H+ + L-Histidine + NADH | cytosol | - | k141_119_29 | -
Phosphoribosylpyrophosphate synthetase | ATP + Alpha-D-Ribose 5-phosphate ⇌ AMP + H+ + 5-Phospho-alpha-D-ribose 1-diphosphate | cytosol | 2.7.6.1 | k141_114_238 | -
ATP phosphoribosyltransferase | ATP + 5-Phospho-alpha-D-ribose 1-diphosphate → Diphosphate + 1-(5-Phosphoribosyl)-ATP | cytosol | 2.4.2.17 | k141_119_28 | -
Phosphoribosyl-ATP pyrophosphatase | H2O + 1-(5-Phosphoribosyl)-ATP → H+ + Diphosphate + 1-(5-Phosphoribosyl)-AMP | cytosol | 3.6.1.31 | k141_119_29 or k141_187_38 or k141_81_22 | -
Phosphoribosyl-AMP cyclohydrolase | H2O + 1-(5-Phosphoribosyl)-AMP → 1-(5-Phosphoribosyl)-5-[(5-phosphoribosylamino)methylideneamino]imidazole-4-carboxamide | cytosol | 3.5.4.19 | k141_119_29 or k141_81_22 | -
1-(5-phosphoribosyl)-5-[(5-phosphoribosylamino)methylideneamino)imidazole-4-carboxamide isomerase | 1-(5-Phosphoribosyl)-5-[(5-phosphoribosylamino)methylideneamino]imidazole-4-carboxamide ⇌ 5-[(5-phospho-1-deoxyribulos-1-ylamino)methylideneamino]-1-(5-phosphoribosyl)imidazole-4-carboxamide | cytosol | 5.3.1.16 | k141_81_24 | -
Imidazole-glycerol-3-phosphate synthase | L-Glutamine + 5-[(5-phospho-1-deoxyribulos-1-ylamino)methylideneamino]-1-(5-phosphoribosyl)imidazole-4-carboxamide → 5-Amino-1-(5-Phospho-D-ribosyl)imidazole-4-carboxamide + D-erythro-1-(Imidazol-4-yl)glycerol 3-phosphate + L-Glutamate + H+ | cytosol | 2.4.2.-, 4.1.3.- | k141_81_23 or k141_81_25 or (k141_81_23 and k141_81_25) | -
Imidazoleglycerol-phosphate dehydratase | D-erythro-1-(Imidazol-4-yl)glycerol 3-phosphate → H2O + 3-(Imidazol-4-yl)-2-oxopropyl phosphate | cytosol | 4.2.1.19 | k141_119_31 | -

Subsystem: Histidine metabolism